One subsystem of 1150298.0 (lanl/friendlyNets), a genome-scale metabolic model of Fusicatenibacter saccharivorans: 14 reactions and 18 genes.
The model file names no subsystems; reactions are grouped by the subsystem or pathway that their identifiers have in BiGG, VMH, KEGG or MetaCyc, so a group may be only a fragment of its pathway.

1. UDPglucose 4-epimerase, EC 5.1.3.2
   UDP-glucose ⇌ UDP-galactose  (cytosol)
   Genes: PGS38_RS03720 or WP_022463123.1

2. UDP-D-galactopyranose furanomutase, EC 5.4.99.9
   UDP-galactose ⇌ UDP-D-galacto-1,4-furanose  (cytosol)
   Genes: WP_055218634.1

3. UDPglucose:alpha-D-galactose-1-phosphate uridylyltransferase, EC 2.7.7.12
   UDP-glucose + D-Galactose 1-phosphate ⇌ UDP-galactose + Glucose-1-phosphate  (cytosol)
   Genes: galT

4. Protein-N(pai)-phosphohistidine:sugar N(pai)-phosphotransferase, EC 2.7.1.69
   Dulcose + Protein N-pros-phosphohistidine ⇌ Protein histidine + Galactitol 1-phosphate  (cytosol)
   Genes: WP_070100830.1 or WP_070100830.1 or WP_070100830.1

5. Galactitol-1-phosphate:NAD oxidoreductase, EC 1.1.1.-, 1.1.1.251
   NAD + Galactitol 1-phosphate ⇌ NADH + H+ + D-Tagatose 6-phosphate  (cytosol)
   Genes: WP_055219428.1

6. ATP:D-tagatose-6-phosphate 1-phosphotransferase, EC 2.7.1.11, 2.7.1.144, 2.7.1.56
   D-Tagatose 6-phosphate + ATP → D-Tagatose 1,6-biphosphate + ADP + H+  (cytosol)
   Genes: WP_055219285.1 or WP_022462041.1

7. N-Acetyl-D-galactosamine 6-phosphate amidohydrolase, EC 3.5.1.25
   N-Acetyl-D-galactosamine 6-phosphate + H2O ⇌ D-Galactosamine 6-phosphate + Acetate  (cytosol)
   Genes: WP_055220960.1

8. a-galactosidase (stachyose), EC 3.2.1.22
   Stachyose + H2O → Galactose + Melitose  (cytosol)
   Genes: WP_055220488.1 or WP_055221815.1 or WP_055220185.1 or WP_055219878.1 or WP_055221150.1

9. melibiose galactohydrolase, EC 3.2.1.22
   H2O + Melibiose ⇌ D-Glucose + Galactose  (cytosol)
   Genes: WP_055220488.1 or WP_055221815.1 or WP_055220185.1 or WP_055219878.1 or WP_055221150.1

10. ATP:D-galactose 1-phosphotransferase, EC 2.7.1.6
   ATP + Galactose → ADP + H+ + D-Galactose 1-phosphate  (cytosol)
   Genes: WP_055219745.1

11. UTP:alpha-D-galactose-1-phosphate uridylyltransferase, EC 2.7.7.10
   D-Galactose 1-phosphate + UTP → PPi + UDP-galactose  (cytosol)
   Genes: galT

12. Raffinose galactohydrolase, EC 3.2.1.22
   Melitose + H2O → Sucrose + Galactose  (cytosol)
   Genes: WP_055220488.1 or WP_055221815.1 or WP_055220185.1 or WP_055219878.1 or WP_055221150.1

13. sucrose glucohydrolase, EC 3.2.1.10, 3.2.1.20, 3.2.1.48
   Sucrose + H2O → D-Glucose + D-Fructose  (cytosol)
   Genes: WP_055218371.1 or PGS38_RS12100 or WP_055219202.1

14. rxn03838, EC 3.2.1.22
   Manninotriose + H2O → Galactose + Melibiose  (cytosol)
   Genes: WP_055220488.1 or WP_055221815.1 or WP_055220185.1 or WP_055219878.1 or WP_055221150.1

Subsystem: Galactose metabolism